One subsystem of LF82 (PaulineGHG/aucomana), a genome-scale metabolic model of an organism or community that the file does not name: 5 reactions and 8 genes.

- 2 acetyl-CoA <-> CoA + acetoacetyl-CoA in the cytosol. acetyl-CoA acetyltransferase, encoded by (LF82_0613) or (LF82_3647) or (LF82_0618) or (LF82_0186).
- (S)-3-hydroxybutanoyl-CoA + NAD+ <-> acetoacetyl-CoA + NADH + H+ in the cytosol. (S)-3-Hydroxybutanoyl-CoA:NAD+ oxidoreductase, encoded by (LF82_0614) or (LF82_0619).
- glutaryl-CoA + an oxidized electron-transfer flavoprotein + H+ <-> (E)-glutaconyl-CoA + a reduced electron-transfer flavoprotein in the cytosol. glutaryl-CoA dehydrogenase, encoded by LF82_0620.
- (E)-glutaconyl-CoA + H+ -> CO2 + crotonyl-CoA in the cytosol. Glutaconyl-1-CoA carboxy-lyase, encoded by LF82_0620.
- (S)-3-hydroxybutanoyl-CoA <-> H2O + crotonyl-CoA in the cytosol. (S)-3-hydroxybutanoyl-CoA dehydrogenase, encoded by (LF82_709) or (LF82_0619).

Subsystem: crotonate fermentation (to acetate and cyclohexane carboxylate)